84112.3 (emmamglass/PATHGENN): Pyrimidine metabolism
Organism: Eggerthella lenta
46 reactions and 44 genes.
The model file names no subsystems; reactions are grouped by the subsystem or pathway that their identifiers have in BiGG, VMH, KEGG or MetaCyc, so a group may be only a fragment of its pathway.
The model names genes by KEGG entries, such as ele:Elen_0287. These are probably homologs, not this organism's own genes.

- Orotidylic acid + PPi + H+ <=> PRPP + Orotate in the cytosol. OPRT (EC 2.4.2.10), encoded by ele:Elen_0287.
- Uracil + PRPP => PPi + H+ + UMP in the cytosol. UMP diphosphorylase (EC 2.4.2.9), encoded by ele:Elen_1675 or ele:Elen_1036.
- UMP + H2O => Uridine + Phosphate in the cytosol. Rxnqt-4150 (EC 3.1.3.5), encoded by emt:CPZ25_014430 or bih:BIP78_1623 or ele:Elen_0193.
- H2O + H+ + Cytidine <=> NH3 + Uridine in the cytosol. Cytidine Deaminase (EC 3.5.4.5), encoded by dau:Daud_2046.
- ATP + H+ + UMP <=> ADP + UDP in the cytosol. Ump Kinase (EC 2.7.4.14, 2.7.4.22, 2.7.4.4), encoded by ele:Elen_0106 or ele:Elen_1333 or ele:Elen_2473.
- S-Dihydroorotate + NAD <=> NADH + H+ + Orotate in the cytosol. (S)-Dihydroorotate:Nad+ Oxidoreductase (EC 1.3.1.14, 1.3.3.2), encoded by tao:THIAE_01490 or ele:Elen_1663.
- dCMP + H2O => Deoxycytidine + Phosphate in the cytosol. 5'-Nucleotidase (Dcmp) (EC 3.1.3.-, 3.1.3.5), encoded by emt:CPZ25_014430 or bih:BIP78_1623 or ele:Elen_0193.
- H2O + H+ + Deoxycytidine <=> NH3 + Deoxyuridine in the cytosol. Deoxycytidine aminohydrolase (EC 3.5.4.14, 3.5.4.5), encoded by dau:Daud_2046.
- Phosphate + Deoxyuridine <=> Uracil + deoxyribose-1-phosphate in the cytosol. deoxyuridine:orthophosphate 2-deoxy-D-ribosyltransferase (EC 2.4.2.1, 2.4.2.23, 2.4.2.3), encoded by ele:Elen_1889.
- CMP + H2O => Cytidine + Phosphate in the cytosol. Cytidine-5'-Monophosphate Phosphohydrolase (EC 3.1.3.5, 3.1.3.91), encoded by emt:CPZ25_014430 or bih:BIP78_1623 or ele:Elen_0193.
- H+ + Orotidylic acid => CO2 + UMP in the cytosol. ODCase (EC 4.1.1.23), encoded by ele:Elen_1662.
- ATP + UDP <=> UTP + ADP in the cytosol. ATP:UDP phosphotransferase (EC 2.7.4.6), encoded by ele:Elen_1252.
- H2O + ATP + L-Glutamine + UTP => ADP + Phosphate + L-Glutamate + CTP + 2 H+ in the cytosol. CTP synthase (EC 6.3.4.2), encoded by ele:Elen_2106.
- ATP + CDP <=> ADP + CTP in the cytosol. ATP:CDP phosphotransferase (EC 2.7.4.6), encoded by ele:Elen_1252.
- CTP + H2O => PPi + CMP + 2 H+ in the cytosol. Ctp Diphosphohydrolase (Diphosphate-Forming) (EC 3.6.1.-, 3.6.1.65, 3.6.1.8), encoded by roo:G5S37_30000.
- H2O + CTP + H+ <=> NH3 + UTP in the cytosol. CTP aminohydrolase (EC 3.5.4.13), encoded by ele:Elen_1249.
- ATP + NH3 + UTP => ADP + Phosphate + CTP + 2 H+ in the cytosol. Utp:Ammonia Ligase (Adp-Forming) (EC 6.3.4.2), encoded by ele:Elen_2106.
- H2O + UTP => PPi + 2 H+ + UMP in the cytosol. Uridine triphosphate pyrophosphohydrolase (EC 3.6.1.19, 3.6.1.8), encoded by roo:G5S37_30000.
- 2'-Deoxy-5-hydroxymethylcytidine-5'-diphosphate + ATP <=> 2'-Deoxy-5-hydroxymethylcytidine-5'-triphosphate + ADP in the cytosol. Atp:2'-Deoxy-5-Hydroxymethylcytidine-5'-Diphosphate Phosphotransferase (EC 2.7.4.6), encoded by ele:Elen_1252.
- H2O + 2 ATP + L-Glutamine + H2CO3 => 2 ADP + Phosphate + L-Glutamate + 2 H+ + Carbamoylphosphate in the cytosol. CARBPSYN-RXN (EC 6.3.5.5), encoded by ddn:DND132_2441 or haxi:HAALTHF_04080n or ele:Elen_1670 or ele:Elen_1671.
- L-Aspartate + Carbamoylphosphate => Phosphate + H+ + N-Carbamoyl-L-aspartate in the cytosol. ASPCARBTRANS-RXN (EC 2.1.3.2), encoded by ele:Elen_1674.
- N-Carbamoyl-L-aspartate + H+ <=> H2O + S-Dihydroorotate in the cytosol. Dihydroorotase (EC 3.5.2.3), encoded by ele:Elen_1673.
- ATP + CMP + H+ <=> ADP + CDP in the cytosol. Cytidylate Kinase (EC 2.7.4.14, 2.7.4.25), encoded by ele:Elen_0106 or ele:Elen_1333.
- CDP + trdrd <=> dCDP + H2O + trdox in the cytosol. 2'-Deoxycytidine diphosphate:oxidized-thioredoxin 2'-oxidoreductase (EC 1.17.4.1), encoded by ele:Elen_2289 or ele:Elen_2288 or mtp:Mthe_1314 or saf:SULAZ_0115.
- ATP + dCDP <=> dCTP + ADP in the cytosol. Dcdp Phosphotransferase (EC 2.7.4.6), encoded by ele:Elen_1252.
- H2O + H+ + dCTP <=> NH3 + dUTP in the cytosol. Dctp Deaminase (EC 3.5.4.13), encoded by ele:Elen_1249.
- ATP + dUDP <=> dUTP + ADP in the cytosol. Dudp Phosphotransferase (EC 2.7.4.6), encoded by ele:Elen_1252.
- H2O + dUTP => PPi + 2 H+ + dUMP in the cytosol. Dutp Pyrophosphatase (EC 3.6.1.19, 3.6.1.23), encoded by ele:Elen_1954 or ele:Elen_1607.
- dUMP + ATP + H+ <=> dUDP + ADP in the cytosol. ATP:dUMP phosphotransferase (EC 2.7.4.4, 2.7.4.9), encoded by fpa:FPR_29970 or fal:FRAAL6580 or mmar:MODMU_0688 or ele:Elen_1145.
- UDP + trdrd <=> H2O + dUDP + trdox in the cytosol. 2'-Deoxyuridine 5'-diphosphate:oxidized-thioredoxin (EC 1.17.4.1), encoded by ele:Elen_2289 or ele:Elen_2288 or mtp:Mthe_1314 or saf:SULAZ_0115.
- trdox + NADPH + H+ <=> trdrd + NADP in the cytosol. Thioredoxin Reductase (Nadph) (EC 1.6.4.5, 1.8.1.9), encoded by cpau:EHF44_24830 or alm:AO498_15540 or ele:Elen_1892 or tsm:ASU32_13775.
- H2O + dUMP => Deoxyuridine + Phosphate in the cytosol. 5'-Nucleotidase (Dump) (EC 3.1.3.5), encoded by emt:CPZ25_014430 or bih:BIP78_1623 or ele:Elen_0193.
- 5-10-Methylenetetrahydrofolate + dUMP + FADH2 <=> FAD + Tetrahydrofolate + dTMP in the cytosol. 5,10-Methylenetetrahydrofolate,Nadph:Dump C-Methyltransferase (EC 2.1.1.148), encoded by ele:Elen_1128.
- dTMP + ATP + H+ <=> dTDP + ADP in the cytosol. Thymidylate Kinase (EC 2.7.4.12, 2.7.4.13, 2.7.4.9), encoded by fpa:FPR_29970 or fal:FRAAL6580 or mmar:MODMU_0688 or ele:Elen_1145.
- ATP + dTDP <=> TTP + ADP in the cytosol. Dtdp Phosphotransferase (EC 2.7.4.6), encoded by ele:Elen_1252.
- H2O + dTMP => Thymidine + Phosphate in the cytosol. 5'-nucleotidase (dTMP) (EC 3.1.3.35, 3.1.3.5), encoded by emt:CPZ25_014430 or bih:BIP78_1623 or ele:Elen_0193.
- H2O + H+ + dCMP <=> NH3 + dUMP in the cytosol. Dcmp Aminohydrolase (EC 3.5.4.12), encoded by ele:Elen_1037.
- ATP + H+ + dCMP <=> ADP + dCDP in the cytosol. Cytidylate Kinase (EC 2.7.4.14, 2.7.4.25), encoded by ele:Elen_0106 or ele:Elen_1333.
- (2Z)-3-(carbamoylamino)prop-2-eneperoxoic acid + H2O <=> (2Z)-3-aminoprop-2-eneperoxoic acid + H+ + Carbamate in the cytosol. (Z)-3-ureidoacrylate-peracid amidohydrolase (EC 3.5.1.-, 3.5.1.110), encoded by sen:SACE_1113.
- (2Z)-3-(carbamoylamino)prop-2-enoate + H2O => (2Z)-3-aminoprop-2-enoate + H+ + Carbamate in the cytosol. Ureidoacrylate Amidohydrolase (EC 3.5.1.110), encoded by sen:SACE_1113.
- 5-Methylcytosine + H2O + H+ <=> Thymine + NH3 in the cytosol. 5-Methylcytosine aminohydrolase (EC 3.5.4.1), encoded by loki:Lokiarch_40350.
- Cytosine + H2O + H+ => NH3 + Uracil in the cytosol. Cytosine aminohydrolase (EC 3.5.4.1), encoded by loki:Lokiarch_40350.
- H2O + UDP-glucose => 2 H+ + Glucose-1-phosphate + UMP in the cytosol. Udpglucose Pyrophosphohydrolase (EC 3.6.1.45, 3.6.1.8, 3.6.1.9), encoded by roo:G5S37_30000.
- 3-Ureidopropanoate + H2O + 2 H+ => CO2 + NH3 + beta-Alanine in the cytosol. Beta-ureidopropionase (EC 3.5.1.6), encoded by ele:Elen_3063.
- 3-Ureidoisobutyrate + H2O + 2 H+ => L-3-Amino-isobutyrate + CO2 + NH3 in the cytosol. 3-Ureidoisobutyrate amidohydrolase (EC 3.5.1.6), encoded by ele:Elen_3063.
- UppppU + H2O => UTP + H+ + UMP in the cytosol. P1,P4-Bis(5'-Uridyl)-Tetraphosphate Uridylohydrolase (EC 3.6.1.17), encoded by mbg:BN140_2478.

Genes: cpau:EHF44_24830, alm:AO498_15540, ele:Elen_1892, tsm:ASU32_13775, ele:Elen_0287, fpa:FPR_29970, fal:FRAAL6580, mmar:MODMU_0688, ele:Elen_1145, emt:CPZ25_014430, bih:BIP78_1623, ele:Elen_0193, ele:Elen_1662, ele:Elen_2289, ele:Elen_2288, mtp:Mthe_1314, saf:SULAZ_0115, ele:Elen_1675, ele:Elen_1036, ele:Elen_1252, ele:Elen_1954, ele:Elen_1607, ele:Elen_2106, ddn:DND132_2441, haxi:HAALTHF_04080n, ele:Elen_1670, ele:Elen_1671, ele:Elen_0106, ele:Elen_1333, ele:Elen_2473, tao:THIAE_01490, ele:Elen_1663, sen:SACE_1113, loki:Lokiarch_40350, roo:G5S37_30000, ele:Elen_1673, dau:Daud_2046, ele:Elen_1674, ele:Elen_3063, ele:Elen_1249, ele:Elen_1889, ele:Elen_1128, ele:Elen_1037, mbg:BN140_2478